A KEGG organism pathway
Organism: Alicycliphilus denitrificans K601 (Prokaryotes > Bacteria > Betaproteobacteria > Alicycliphilus)
Derived from the reference map by orthology, which does not show that the pathway is active here.
Only part of this genome's gene assignments is listed here.

## Reaction sequence 1
(1) L-Glutamate => L-Glutamyl 5-phosphate. ATP + L-Glutamate <=> ADP + L-Glutamyl 5-phosphate (R00239, EC 2.7.2.11). Catalysed by glutamate 5-kinase: Alide2_0892.
(2) L-Glutamyl 5-phosphate => L-Glutamate 5-semialdehyde. L-Glutamate 5-semialdehyde + Orthophosphate + NADP+ <=> L-Glutamyl 5-phosphate + NADPH + H+ (R03313, EC 1.2.1.41). Catalysed by glutamate-5-semialdehyde dehydrogenase: Alide2_4457.
(3) L-Glutamate 5-semialdehyde <=> (S)-1-Pyrroline-5-carboxylate. L-Glutamate 5-semialdehyde <=> (S)-1-Pyrroline-5-carboxylate + H2O (R03314). Non-enzymatic.
(4) (S)-1-Pyrroline-5-carboxylate <=> L-Proline. L-Proline + NADP+ <=> (S)-1-Pyrroline-5-carboxylate + NADPH + H+ (R01251, EC 1.5.1.2). Catalysed by pyrroline-5-carboxylate reductase: Alide2_4371.

## Reaction sequence 2
(1) L-Proline => (S)-1-Pyrroline-5-carboxylate. L-Proline + Quinone <=> (S)-1-Pyrroline-5-carboxylate + Hydroquinone (R01253, EC 1.5.5.2). Catalysed by RHH-type transcriptional regulator, proline utilization regulon repressor / proline dehydrogenase / delta 1-pyrroline-5-carboxylate dehydrogenase: Alide2_3117.
(2) (S)-1-Pyrroline-5-carboxylate <=> L-Glutamate 5-semialdehyde. L-Glutamate 5-semialdehyde <=> (S)-1-Pyrroline-5-carboxylate + H2O (R03314). Non-enzymatic.
(3) L-Glutamate 5-semialdehyde => L-Glutamate. L-Glutamate 5-semialdehyde + NADP+ + H2O <=> L-Glutamate + NADPH + H+ (R13148, EC 1.2.1.88). Catalysed by RHH-type transcriptional regulator, proline utilization regulon repressor / proline dehydrogenase / delta 1-pyrroline-5-carboxylate dehydrogenase: Alide2_3117.

## Reaction sequence 3 (genes listed for only part of it)
(1) L-Arginine => Agmatine. L-Arginine <=> Agmatine + CO2 (R00566, EC 4.1.1.19). Catalysed by arginine decarboxylase: Alide2_3043.
(2) Agmatine => Putrescine. Reaction R01157.
(3) New starting compound: S-Adenosyl-L-methionine => S-Adenosylmethioninamine. S-Adenosyl-L-methionine + H+ <=> S-Adenosylmethioninamine + CO2 (R00178, EC 4.1.1.50). Catalysed by S-adenosylmethionine decarboxylase: Alide2_0817.
(4) S-Adenosylmethioninamine + Putrescine => Spermidine. S-Adenosylmethioninamine + Putrescine <=> 5'-Methylthioadenosine + Spermidine (R01920, EC 2.5.1.16). Catalysed by spermidine synthase: Alide2_0816, Alide2_4686.

## Further reactions
N4-Acetylaminobutanal => 4-Acetamidobutanoate. N4-Acetylaminobutanal + NAD+ + H2O <=> 4-Acetamidobutanoate + NADH + H+ (R05050, EC 1.2.1.3). Catalysed by aldehyde dehydrogenase (NAD+): Alide2_1534, Alide2_3146.
(S)-1-Pyrroline-5-carboxylate <=> L-Proline. L-Proline + NAD+ <=> (S)-1-Pyrroline-5-carboxylate + NADH + H+ (R01248, EC 1.5.1.2). Catalysed by pyrroline-5-carboxylate reductase: Alide2_4371.
L-Arginine => L-Ornithine. L-Arginine + H2O <=> L-Ornithine + Urea (R00551, EC 3.5.3.1). Catalysed by arginase: Alide2_0325.
4-Guanidinobutanamide => 4-Guanidinobutanoate. 4-Guanidinobutanamide + H2O <=> 4-Guanidinobutanoate + Ammonia (R03180, EC 3.5.1.4). Catalysed by amidase: Alide2_1208.
4-Aminobutyraldehyde => 4-Aminobutanoate. 4-Aminobutyraldehyde + NADP+ + H2O <=> 4-Aminobutanoate + NADPH + H+ (R01986, EC 1.2.1.3). Catalysed by aldehyde dehydrogenase (NAD+): Alide2_1534, Alide2_3146.
4-Aminobutyraldehyde => 4-Aminobutanoate. 4-Aminobutyraldehyde + NAD+ + H2O <=> 4-Aminobutanoate + NADH + H+ (R02549, EC 1.2.1.3). Catalysed by aldehyde dehydrogenase (NAD+): Alide2_1534, Alide2_3146.
Creatinine <=> Creatine. Creatinine + H2O <=> Creatine (R01884, EC 3.5.2.10). Catalysed by creatinine amidohydrolase: Alide2_4251.
L-Glutamate 5-semialdehyde => L-Glutamate. L-Glutamate 5-semialdehyde + NAD+ + H2O <=> L-Glutamate + NADH + H+ (R00245, EC 1.2.1.88). Catalysed by RHH-type transcriptional regulator, proline utilization regulon repressor / proline dehydrogenase / delta 1-pyrroline-5-carboxylate dehydrogenase: Alide2_3117.
(S)-1-Pyrroline-5-carboxylate => L-Glutamate. (S)-1-Pyrroline-5-carboxylate + NAD+ + 2 H2O <=> L-Glutamate + NADH + H+ (R00707, EC 1.2.1.88). Catalysed by RHH-type transcriptional regulator, proline utilization regulon repressor / proline dehydrogenase / delta 1-pyrroline-5-carboxylate dehydrogenase: Alide2_3117.
L-Proline => Hydroxyproline. L-Proline + 2-Oxoglutarate + Oxygen <=> Hydroxyproline + Succinate + CO2 (R01252, EC 1.14.11.2). Catalysed by prolyl 4-hydroxylase: Alide2_1249.
L-1-Pyrroline-3-hydroxy-5-carboxylate => Hydroxyproline. Hydroxyproline + NAD+ <=> L-1-Pyrroline-3-hydroxy-5-carboxylate + NADH + H+ (R03291, EC 1.5.1.2). Catalysed by pyrroline-5-carboxylate reductase: Alide2_4371.
L-1-Pyrroline-3-hydroxy-5-carboxylate => Hydroxyproline. Hydroxyproline + NADP+ <=> L-1-Pyrroline-3-hydroxy-5-carboxylate + NADPH + H+ (R03293, EC 1.5.1.2). Catalysed by pyrroline-5-carboxylate reductase: Alide2_4371.
L-4-Hydroxyglutamate semialdehyde => L-erythro-4-Hydroxyglutamate. L-erythro-4-Hydroxyglutamate + NADH + H+ <=> L-4-Hydroxyglutamate semialdehyde + NAD+ + H2O (R05051, EC 1.2.1.88). Catalysed by RHH-type transcriptional regulator, proline utilization regulon repressor / proline dehydrogenase / delta 1-pyrroline-5-carboxylate dehydrogenase: Alide2_3117.
L-erythro-4-Hydroxyglutamate => (4R)-4-Hydroxy-2-oxoglutarate. L-erythro-4-Hydroxyglutamate + 2-Oxoglutarate <=> (4R)-4-Hydroxy-2-oxoglutarate + L-Glutamate (R05052, EC 2.6.1.1). Catalysed by aspartate aminotransferase: Alide2_3161.
L-1-Pyrroline-3-hydroxy-5-carboxylate => L-erythro-4-Hydroxyglutamate. L-1-Pyrroline-3-hydroxy-5-carboxylate + NAD+ + 2 H2O <=> L-erythro-4-Hydroxyglutamate + NADH + H+ (R04444, EC 1.2.1.88). Catalysed by RHH-type transcriptional regulator, proline utilization regulon repressor / proline dehydrogenase / delta 1-pyrroline-5-carboxylate dehydrogenase: Alide2_3117.
L-1-Pyrroline-3-hydroxy-5-carboxylate => L-erythro-4-Hydroxyglutamate. L-1-Pyrroline-3-hydroxy-5-carboxylate + NADP+ + 2 H2O <=> L-erythro-4-Hydroxyglutamate + NADPH + H+ (R04445, EC 1.2.1.88). Catalysed by RHH-type transcriptional regulator, proline utilization regulon repressor / proline dehydrogenase / delta 1-pyrroline-5-carboxylate dehydrogenase: Alide2_3117.
L-Ornithine <=> L-Proline. L-Ornithine <=> L-Proline + Ammonia (R00671, EC 4.3.1.12). Catalysed by ornithine cyclodeaminase: Alide2_0653.

Name of this pathway: Arginine and proline metabolism - Alicycliphilus denitrificans K601
KEGG pathway adk00330
Class: Metabolism > Amino acid metabolism

## Modules complete in this genome
Proline biosynthesis, glutamate => proline (M00015)
Proline degradation, proline => glutamate (M00970)
